Sphingolipid metabolism in Sellimonas intestinalis == Drancourtella massiliensis (metagenomic species pangenome msp_0274)
Subsystem of Gut microbiome atlas model msp_0274, a genome-scale metabolic model of Sellimonas intestinalis == Drancourtella massiliensis (metagenomic species pangenome msp_0274). It holds 6 reactions.
The model file names no subsystems; reactions are grouped by the subsystem or pathway that their identifiers have in BiGG, VMH, KEGG or MetaCyc, so a group may be only a fragment of its pathway.

1. Sphinganine:NADP+ 3-oxidoreductase (rxn02134), EC 1.1.1.102
   NADPH + H+ + 3-Dehydrosphinganine -> NADP + Sphinganine  (cytosol)

2. beta-D-Galactosyl-1,4-beta-D-glucosylceramide galactohydrolase (rxn02409), EC 3.2.1.23
   H2O + LacCer -> beta D-Galactose + Glucocerebroside  (cytosol)

3. D-Glucosyl-N-acylsphingosine glucohydrolase (rxn01089), EC 3.2.1.45
   H2O + Glucocerebroside -> D-Glucose + Ceramide  (cytosol)

4. Acylneuraminyl hydrolase (rxn02821), EC 3.2.1.18
   H2O + GM4 -> Neu5Ac + Cerebroside  (cytosol)

5. beta-D-Galactosyl-1,4-beta-D-glucosylceramide galactohydrolase (rxn11567), EC 3.2.1.23
   H2O + LacCer -> Galactose + Glucocerebroside  (cytosol)

6. Digalactosylceramide galactohydrolase (rxn11587), EC 3.2.1.22
   H2O + Digalactosylceramide -> Galactose + Cerebroside  (cytosol)